One subsystem of 2014005.0 (lanl/friendlyNets), a genome-scale metabolic model of Bacillus sp. FJAT-44742: 12 reactions and 17 genes.
The model file names no subsystems; reactions are grouped by the subsystem or pathway that their identifiers have in BiGG, VMH, KEGG or MetaCyc, so a group may be only a fragment of its pathway.

reaction | equation | compartment | EC | gene rule | PMID
(3R)-3-Hydroxybutanoyl-CoA hydro-lyase | (R)-3-Hydroxybutanoyl-CoA ⇌ Crotonyl-CoA + H2O | cytosol | 4.2.1.55 | WP_100400319.1 | -
(R)-Glycerate:NAD+ oxidoreductase | NAD + Glycerate ⇌ Tartronate semialdehyde + NADH + H+ | cytosol | 1.1.1.60 | WP_100397771.1 | -
(R)-Glycerate:NADP+ oxidoreductase | NADP + Glycerate ⇌ NADPH + H+ + Tartronate semialdehyde | cytosol | 1.1.1.60 | WP_100397771.1 | -
isocitrate glyoxylate-lyase (succinate-forming) | Isocitrate ⇌ Succinate + Glyoxalate | cytosol | 4.1.3.1 | WP_100399535.1 | -
Glycolate:NADP+ oxidoreductase | Glycolate + NADP ⇌ NADPH + Glyoxalate + H+ | cytosol | 1.1.1.26, 1.1.1.79 | WP_100397785.1 or WP_100399200.1 or WP_100397785.1 or WP_100399200.1 | -
Glycolate:NAD+ oxidoreductase | NAD + Glycolate ⇌ NADH + Glyoxalate + H+ | cytosol | 1.1.1.26, 1.1.1.29, 1.1.99.14 | WP_100397785.1 or WP_100399200.1 | -
(R,R)-tartrate hydro-lyase (oxaloacetate-forming) | Tartrate → H2O + Oxaloacetate | cytosol | 4.2.1.32 | WP_100401183.1 or WP_100401129.1 or WP_100401130.1 or WP_100401184.1 | -
glycolaldehyde:NAD+ oxidoreductase | H2O + NAD + Glycolaldehyde → NADH + 2 H+ + Glycolate | cytosol | 1.2.1.21 | WP_100400894.1 | -
Glycolate:oxygen 2-oxidoreductase | O2 + Glycolate → H2O2 + Glyoxalate | cytosol | 1.1.3.15 | WP_100398997.1 or WP_100399209.1 | -
hydrogen-peroxide:hydrogen-peroxide oxidoreductase | 2 H2O + O2 → 2 H2O2 | cytosol | 1.11.1.21, 1.11.1.6 | WP_100399063.1 or WP_100401074.1 or WP_232725450.1 | -
10-Formyltetrahydrofolate amidohydrolase | H2O + 10-Formyltetrahydrofolate → Formate + H+ + Tetrahydrofolate | cytosol | 3.5.1.10 | WP_100399923.1 | -
Formate:NAD+ oxidoreductase | NAD + Formate → NADH + CO2 | cytosol | 1.17.1.9, 1.2.1.2 | WP_100397885.1 | -

Genes: WP_100400319.1, WP_100397771.1, WP_100399535.1, WP_100401183.1, WP_100401129.1, WP_100401130.1, WP_100401184.1, WP_100397785.1, WP_100399200.1, WP_100400894.1, WP_100399063.1, WP_100401074.1, WP_232725450.1, WP_100398997.1, WP_100399209.1, WP_100399923.1, WP_100397885.1

Subsystem: Glyoxylate and dicarboxylate metabolism